AGORA2 Escherichia coli KTE129: Bile acid metabolism
Organism: Escherichia coli KTE129
6 reactions and 2 genes.

1. 7-alpha-hydroxysteroid dehydrogenase (7AHSDH)
   Cholate + NAD+ <=> 3alpha,12alpha-Dihydroxy-7-oxo-5beta-cholanate + H+ + NADH  (cytosol)

2. 7-alpha hydroxysteroid dehydrogenase, NAD+ dependent, cholate specific, periplasmatic (7AHSDHepp)
   Cholate [periplasm] + NAD+ [cytosol] <=> 3alpha,12alpha-Dihydroxy-7-oxo-5beta-cholanate [periplasm] + H+ [cytosol] + NADH [cytosol]

3. 7-alpha hydroxysteroid dehydrogenase, NAD+ dependent, chenodeoxycholate specific, periplasmatic (CDCA7aHSDHepp)
   chenodeoxycholate [periplasm] + NAD+ [cytosol] <=> 7-Dehydrochenodeoxycholate [periplasm] + H+ [cytosol] + NADH [cytosol]

4. Glycodeoxycholate hydrolysis by bile salt hydrolase (EC 3.5.1.24), periplasmatic (GDCABSHepp)
   Glycodeoxycholic Acid + H2O => deoxycholic acid + Glycine + H+  (periplasm)

5. rxn03289 (HC01459OR)
   3alpha,7alpha,12alpha,24-Tetrahydroxy-5beta-cholestanoyl-CoA + NAD+ <=> 3alpha,7alpha,12alpha-trihydroxy-24-oxo-5beta-cholestan-26-oyl-CoA(4-) + H+ + NADH  (cytosol)
   Genes: WIS_RS04500 or WIS_RS12165

6. Taurodeoxycholate hydrolysis by bile salt hydrolase (EC 3.5.1.24), periplasmatic (TDCABSHepp)
   H2O + Taurodeoxycholic acid => deoxycholic acid + Taurine  (periplasm)